Fatty acid elongation in Escherichia coli O55:H7 (strain CB9615 / EPEC)
Subsystem of Path2Models BMID000000141522, a genome-scale metabolic model of Escherichia coli O55:H7 (strain CB9615 / EPEC). It holds 25 reactions and 12 genes.
The model assigns no subsystems; reactions are grouped by the KEGG pathway of their KEGG reaction, so a group may be only a fragment of its pathway. Arrows are two-way because the pipeline did not curate directions.

- CoA + 3-oxohexanoyl-CoA <=> acetyl-CoA(4-) + butanoyl-CoA in the intracellular. butanoyl-CoA:acetyl-CoA C-butanoyltransferase (EC 2.3.1.155, 2.3.1.16, 2.3.1.9), encoded by G2583_3501 or G2583_2878 or G2583_4643.
- CoA + 3-oxooctanoyl-CoA <=> acetyl-CoA(4-) + hexanoyl-CoA in the intracellular. Hexanoyl-CoA:acetyl-CoA C-acyltransferase (EC 2.3.1.155, 2.3.1.16, 2.3.1.9), encoded by G2583_2878 or G2583_4643.
- CoA + 3-oxodecanoyl-CoA <=> acetyl-CoA(4-) + octanoyl-CoA(4-) in the intracellular. Octanoyl-CoA:acetyl-CoA C-acyltransferase (EC 2.3.1.155, 2.3.1.16, 2.3.1.9), encoded by G2583_2878 or G2583_4643.
- CoA + 3-oxolauroyl-CoA <=> acetyl-CoA(4-) + decanoyl-CoA in the intracellular. Decanoyl-CoA:acetyl-CoA C-acyltransferase (EC 2.3.1.155, 2.3.1.16, 2.3.1.9), encoded by G2583_2878 or G2583_4643.
- CoA + 3-oxotetradecanoyl-CoA <=> acetyl-CoA(4-) + lauroyl-CoA(4-) in the intracellular. Lauroyl-CoA:acetyl-CoA C-acyltransferase (EC 2.3.1.155, 2.3.1.16, 2.3.1.9), encoded by G2583_2878 or G2583_4643.
- CoA + 3-oxopalmitoyl-CoA(4-) <=> acetyl-CoA(4-) + myristoyl-CoA(4-) in the intracellular. myristoyl-CoA:acetylCoA C-myristoyltransferase (EC 2.3.1.155, 2.3.1.16, 2.3.1.9), encoded by G2583_2878 or G2583_4643.
- H(+) + NADPH + trans-tetradec-2-enoyl-CoA <=> myristoyl-CoA(4-) + NADP(+) in the intracellular. trans-Tetradec-2-enoyl-CoA reductase (EC 1.3.1.38, 1.3.1.8), encoded by G2583_0257.
- H(+) + (E)-hexadec-2-enoyl-CoA + NADPH <=> NADP(+) + palmitoyl-CoA in the intracellular. hexadecanoyl-CoA:NADP+ trans-2-oxidoreductase (EC 1.3.1.38, 1.3.1.8), encoded by G2583_0257.
- H(+) + NADPH + trans-dodec-2-enoyl-CoA(4-) <=> lauroyl-CoA(4-) + NADP(+) in the intracellular. trans-Dodec-2-enoyl-CoA reductase (EC 1.3.1.38, 1.3.1.8), encoded by G2583_0257.
- H(+) + trans-dec-2-enoyl-CoA + NADPH <=> decanoyl-CoA + NADP(+) in the intracellular. trans-Dec-2-enoyl-CoA reductase (EC 1.3.1.38, 1.3.1.8), encoded by G2583_0257.
- H(+) + NADPH + trans-oct-2-enoyl-CoA <=> octanoyl-CoA(4-) + NADP(+) in the intracellular. trans-Oct-2-enoyl-CoA reductase (EC 1.3.1.38, 1.3.1.8), encoded by G2583_0257.
- H(+) + NADPH + trans-hex-2-enoyl-CoA <=> NADP(+) + hexanoyl-CoA in the intracellular. trans-Hex-2-enoyl-CoA reductase (EC 1.3.1.38, 1.3.1.8), encoded by G2583_0257.
- H2O + palmitoyl-CoA <=> H(+) + palmitate + CoA in the intracellular. Palmitoyl-CoA hydrolase (EC 3.1.2.2, 3.1.2.22), encoded by G2583_1526 or G2583_0564 or G2583_0614 or G2583_2253 or MetaCyc_GI1N_1521_MONOMER.
- H(+) + NADH(2-) + 3-oxohexanoyl-CoA <=> (S)-3-hydroxyhexanoyl-CoA + NAD(+) in the intracellular. (S)-hydroxyhexanoyl-CoA:NAD+ oxidoreductase (EC 1.1.1.211, 1.1.1.35), encoded by G2583_2877 or G2583_4644.
- H2O + trans-hex-2-enoyl-CoA <=> (S)-3-hydroxyhexanoyl-CoA in the intracellular. (S)-Hydroxyhexanoyl-CoA hydro-lyase (EC 4.2.1.-, 4.2.1.17, 4.2.1.74), encoded by G2583_2877 or G2583_4644.
- H(+) + NADH(2-) + 3-oxooctanoyl-CoA <=> (S)-3-hydroxyoctanoyl-CoA + NAD(+) in the intracellular. (S)-hydroxyoctanoyl-CoA:NAD+ oxidoreductase (EC 1.1.1.211, 1.1.1.35), encoded by G2583_2877 or G2583_4644.
- H2O + trans-oct-2-enoyl-CoA <=> (S)-3-hydroxyoctanoyl-CoA in the intracellular. (S)-Hydroxyoctanoyl-CoA hydro-lyase (EC 4.2.1.17, 4.2.1.74), encoded by G2583_2877 or G2583_4644.
- H(+) + NADH(2-) + 3-oxodecanoyl-CoA <=> (S)-3-hydroxydecanoyl-CoA + NAD(+) in the intracellular. (S)-hydroxydecanoyl-CoA:NAD+ oxidoreductase (EC 1.1.1.211, 1.1.1.35), encoded by G2583_2877 or G2583_4644.
- H2O + trans-dec-2-enoyl-CoA <=> (S)-3-hydroxydecanoyl-CoA in the intracellular. (S)-Hydroxydecanoyl-CoA hydro-lyase (EC 4.2.1.17, 4.2.1.74), encoded by G2583_2877 or G2583_4644 or MetaCyc_GI1N_4645_MONOMER.
- H(+) + NADH(2-) + 3-oxolauroyl-CoA <=> (S)-3-hydroxylauroyl-CoA + NAD(+) in the intracellular. (S)-3-hydroxydodecanoyl-CoA:NAD+ oxidoreductase (EC 1.1.1.211, 1.1.1.35), encoded by G2583_2877 or G2583_4644.
- H2O + trans-dodec-2-enoyl-CoA(4-) <=> (S)-3-hydroxylauroyl-CoA in the intracellular. (S)-3-Hydroxydodecanoyl-CoA hydro-lyase (EC 4.2.1.17, 4.2.1.74), encoded by G2583_2877 or G2583_4644.
- H(+) + NADH(2-) + 3-oxotetradecanoyl-CoA <=> (S)-3-hydroxytetradecanoyl-CoA + NAD(+) in the intracellular. (S)-3-Hydroxytetradecanoyl-CoA:NAD+ oxidoreductase (EC 1.1.1.211, 1.1.1.35), encoded by G2583_2877 or G2583_4644.
- H2O + trans-tetradec-2-enoyl-CoA <=> (S)-3-hydroxytetradecanoyl-CoA in the intracellular. (S)-3-Hydroxytetradecanoyl-CoA hydro-lyase (EC 4.2.1.17, 4.2.1.74), encoded by G2583_2877 or G2583_4644.
- H(+) + NADH(2-) + 3-oxopalmitoyl-CoA(4-) <=> NAD(+) + (S)-3-hydroxypalmitoyl-CoA in the intracellular. (S)-3-Hydroxyhexadecanoyl-CoA:NAD+ oxidoreductase (EC 1.1.1.211, 1.1.1.35), encoded by G2583_2877 or G2583_4644.
- H2O + (E)-hexadec-2-enoyl-CoA <=> (S)-3-hydroxypalmitoyl-CoA in the intracellular. (S)-3-Hydroxyhexadecanoyl-CoA hydro-lyase (EC 4.2.1.17, 4.2.1.74), encoded by G2583_2877 or G2583_4644.